Methionine Metabolism in an organism or community that the file does not name
Subsystem of MegaModel for ASV00027 from 2 GCFs (ModelSEED/ProjectNotebooks), a genome-scale metabolic model of an organism or community that the file does not name. It holds 3 reactions and 3 genes.
The model file names no subsystems; reactions are grouped by the subsystem or pathway that their identifiers have in BiGG, VMH, KEGG or MetaCyc, so a group may be only a fragment of its pathway.

- ATP + H2O + L-methionine => S-Adenosyl-L-methionine + phosphate + Diphosphate in the cytosol. Methionine Adenosyltransferase (EC 2.5.1.6), encoded by g.3277.peg.1197. Rhea 21083; KEGG R00177; MetaNetX MNXR101407.
- L-cystathionine + H2O => L-homocysteine + Ammonium + Pyruvate in the cytosol. cystathionine b-lyase (EC 4.4.1.8), encoded by 762966.3.1001_18.peg. MetaNetX MNXR93712.
- L-serine + L-homocysteine => L-cystathionine + H2O in the cytosol. Cystathionine Beta-Synthase (EC 4.2.1.22), encoded by 762966.3.1271_5.peg. Rhea 10115; KEGG R01290; MetaNetX MNXR97019.

Genes: 762966.3.1001_18.peg, 762966.3.1271_5.peg, g.3277.peg.1197